AGORA2 Streptococcus dysgalactiae subsp equisimilis ATCC 12394: Glycerophospholipid metabolism
Organism: Streptococcus dysgalactiae subsp equisimilis ATCC 12394
126 reactions and 34 genes.

- 14-methyl-hexa-decanoyl-ACP + CoA ⇌ acyl carrier protein + fa12coa,Anteiso-C17:0 CoA Anteisoheptadecanoyl-CoA in the cytosol. 14-methyl-hexa-decanoyl-ACP[acyl-carrier-protein] transferase (EC 2.3.1.180), encoded by WP_014612550.1 or SDE12394_RS08610.
- 2-methylbutanoyl-CoA(4-) + acyl carrier protein ⇌ 2-methylbutanoyl-ACP,2-methylbutyryl-ACP + CoA in the cytosol. 2-methylbutanoyl-CoA[acyl-carrier-protein] transferase (EC 2.3.1.180), encoded by WP_014612550.1 or SDE12394_RS08610.
- 12-methyl-tetra-decanoyl-ACP + CoA ⇌ acyl carrier protein + fa4coa,Anteiso-C15:0 CoA Anteisopentadecanoyl-CoA in the cytosol. 12-methyl-tetra-decanoyl-ACP[acyl-carrier-protein] transferase (EC 2.3.1.180), encoded by WP_014612550.1 or SDE12394_RS08610.
- acyl carrier protein + isobutyryl-CoA(4-) ⇌ 2-methylpropionyl-ACP,isobutyryl-ACP + CoA in the cytosol. 2-methylpropionyl-CoA[acyl-carrier-protein] transferase (EC 2.3.1.180), encoded by WP_014612550.1 or SDE12394_RS08610.
- 14-methyl-pentadecanoyl-ACP + CoA ⇌ acyl carrier protein + fa6coa,Iso-C16:0 CoA Isohexadecanoyl-CoA in the cytosol. 14-methyl-pentadecanoyl-ACP[acyl-carrier-protein] transferase (EC 2.3.1.180), encoded by SDE12394_RS08610 or WP_014612550.1.
- 15-methyl-hexa-decanoyl-ACP + CoA ⇌ acyl carrier protein + fa11coa, Iso-C17:0 CoA Isoheptadecanoyl-CoA in the cytosol. 15-methyl-hexa-decanoyl-ACP[acyl-carrier-protein] transferase (EC 2.3.1.180), encoded by WP_014612550.1 or SDE12394_RS08610.
- 13-methyl-tetra-decanoyl-ACP + CoA ⇌ acyl carrier protein + fa3coa,Iso-C15:0 CoA Isopentadecanoyl-CoA in the cytosol. 13-methyl-tetra-decanoyl-ACP[acyl-carrier-protein] transferase (EC 2.3.1.180), encoded by SDE12394_RS08610 or WP_014612550.1.
- 12-methyl-tridecanoyl-ACP + CoA ⇌ acyl carrier protein + fa1coa,Iso-C14:0 CoA Isotetradecanoyl-CoA in the cytosol. 12-methyl-tridecanoyl-ACP[acyl-carrier-protein] transferase (EC 2.3.1.180), encoded by SDE12394_RS08610 or WP_014612550.1.
- acyl carrier protein + Isovaleryl-CoA ⇌ 3-methylbutanoyl-ACP,isovaleryl-ACP + CoA in the cytosol. 3-methylbutanoyl-CoA[acyl-carrier-protein] transferase (EC 2.3.1.180), encoded by WP_014612550.1 or SDE12394_RS08610.
- CoA + Palmitoyl-ACP (n-C16:0ACP) ⇌ acyl carrier protein + Palmitoyl-CoA (n-C16:0CoA) in the cytosol. hexadecanoyl-ACP[acyl-carrier-protein] transferase (EC 2.3.1.180), encoded by WP_014612550.1 or SDE12394_RS08610.
- CoA + Octadecanoyl-ACP (n-C18:0ACP) ⇌ acyl carrier protein + Stearoyl-CoA (n-C18:0CoA) in the cytosol. stearyl-ACP[acyl-carrier-protein] transferase (EC 2.3.1.180), encoded by WP_014612550.1 or SDE12394_RS08610.
- CoA + Myristoyl-ACP (n-C14:0ACP) ⇌ acyl carrier protein + Tetradecanoyl-CoA (n-C14:0CoA) in the cytosol. tetradecanoyl-ACP[acyl-carrier-protein] transferase (EC 2.3.1.180), encoded by WP_014612550.1 or SDE12394_RS08610.
- 1-tetradecanoyl-sn-glycerol 3-phosphate + Tetradecanoyl-CoA (n-C14:0CoA) → CoA + 1,2-ditetradecanoyl-sn-glycerol 3-phosphate in the cytosol. myristoyl-1-acylglycerol-3-phosphate O-acyltransferase (EC 2.3.1.51), encoded by WP_003062277.1 or SDE12394_RS07215.
- CTP + H+ + 1,2-ditetradecanoyl-sn-glycerol 3-phosphate → CDP-1,2-ditetradecanoylglycerol + Diphosphate in the cytosol. CDP-diacylglycerol synthetase (n-C14:0) (EC 2.7.7.41), encoded by SDE12394_RS01195 or WP_003057886.1.
- CDP-1,2-ditetradecanoylglycerol + Glycerol 3-phosphate → CMP + H+ + Phosphatidylglycerophosphate (ditetradecanoyl, n-C14:0) in the cytosol. Phosphatidylglycerol synthase (n-C14:0) (EC 2.7.8.5), encoded by SDE12394_RS10400 or pgsA.
- H2O + Phosphatidylglycerophosphate (ditetradecanoyl, n-C14:0) → Phosphatidylglycerol (ditetradecanoyl, n-C14:0) + phosphate in the cytosol. phosphatidylglycerol phosphate phosphatase (n-C14:0) (EC 3.1.3.27), encoded by I6H74_RS00685.
- 2 Phosphatidylglycerol (ditetradecanoyl, n-C14:0) ⇌ cardiolipin (tetratetradecanoyl, n-C14:0) + Glycerol in the cytosol. myristoyl-cardiolipin synthase (EC 2.7.8.-), encoded by SDE12394_RS05510.
- 2 Phosphatidylglycerol (dihexadecanoyl, n-C16:0) ⇌ cardiolipin (tetrahexadecanoyl, n-C16:0) + Glycerol in the cytosol. palmitoyl-cardiolipin synthase (EC 2.7.8.-), encoded by SDE12394_RS05510.
- 2 Phosphatidylglycerol (dioctadecanoyl, n-C18:0) ⇌ cardiolipin (tetraoctadecanoyl, n-C18:0) + Glycerol in the cytosol. stearoyl-cardiolipin synthase (EC 2.7.8.-), encoded by SDE12394_RS05510.
- 2 Phosphatidylglycerol (12-methyl-tetradecanoyl, anteiso-C15) ⇌ cardiolipin (12-methyl-tetradecanoyl, anteiso-C15) + Glycerol in the cytosol. anteisopentadecanoyl-cardiolipin synthase (EC 2.7.8.-), encoded by SDE12394_RS05510.
- 2 Phosphatidylglycerol (14-methyl-hexadecanoyl, anteiso-C17) ⇌ cardiolipin (14-methyl-hexadecanoyl, anteiso-C17) + Glycerol in the cytosol. anteisoheptadecanoyl-cardiolipin synthase (EC 2.7.8.-), encoded by SDE12394_RS05510.
- 2 Phosphatidylglycerol (12-methyltridecanoyl, iso-C14) ⇌ cardiolipin (12-methyl-tridecanoyl, iso-C14) + Glycerol in the cytosol. isotetradecanoyl-cardiolipin synthase (EC 2.7.8.-), encoded by SDE12394_RS05510.
- 2 Phosphatidylglycerol (13-methyltetradecanoyl, iso-C15) ⇌ cardiolipin (13-methyl-tetradecanoyl, iso-C15) + Glycerol in the cytosol. isopentadecanoyl-cardiolipin synthase (EC 2.7.8.-), encoded by SDE12394_RS05510.
- 2 Phosphatidylglycerol (14-methylpentadecanoyl, iso-C16) ⇌ cardiolipin (14-methyl-pentadecanoyl, iso-C16) + Glycerol in the cytosol. isohexadecanoyl-cardiolipin synthase (EC 2.7.8.-), encoded by SDE12394_RS05510.
- 2 Phosphatidylglycerol (15-methyl-hexadecanoyl, iso-C17) ⇌ cardiolipin (15-methyl-hexadecanoyl, iso-C17) + Glycerol in the cytosol. isoheptadecanoyl-cardiolipin synthase (EC 2.7.8.-), encoded by SDE12394_RS05510.
- Glycerol + NAD+ → glycerone + H+ + NADH in the cytosol. Glycerol dehydrogenase (EC 1.1.1.6), encoded by (SDE12394_RS00875 or WP_003059638.1) or (SDE12394_RS00875 or WP_003059638.1).
- ATP + Glycerol → ADP + Glycerol 3-phosphate + H+ in the cytosol. Glycerol Kinase (EC 2.7.1.30), encoded by SDE12394_RS08325 or WP_014612528.1.
- Dodecanoyl-ACP (n-C12:0ACP) + Glycerol 3-phosphate → 1-acyl-sn-glycerol 3-phosphate(2-) + acyl carrier protein in the cytosol. glycerol-3-phosphate acyltransferase (C12:0) (EC 2.3.1.15), encoded by plsY or (SDE12394_RS00215 and SDE12394_RS05930).
- 1-acyl-sn-glycerol 3-phosphate(2-) + Dodecanoyl-ACP (n-C12:0ACP) → acyl carrier protein + 1,2-didodecanoyl-sn-glycerol 3-phosphate in the cytosol. 1-tetradecanoyl-sn-glycerol 3-phosphate O-acyltransferase (n-C12:0) (EC 2.3.1.51), encoded by WP_003062277.1 or SDE12394_RS07215.
- CTP + H+ + 1,2-didodecanoyl-sn-glycerol 3-phosphate → CDP-1,2-didodecanoylglycerol + Diphosphate in the cytosol. CDP-diacylglycerol synthetase (n-C12:0) (EC 2.7.7.41), encoded by SDE12394_RS01195 or WP_003057886.1.
- CDP-1,2-didodecanoylglycerol + Glycerol 3-phosphate → CMP + H+ + Phosphatidylglycerophosphate (didodecanoyl, n-C12:0) in the cytosol. Phosphatidylglycerol synthase (n-C12:0) (EC 2.7.8.5), encoded by pgsA or SDE12394_RS10400.
- H2O + Phosphatidylglycerophosphate (didodecanoyl, n-C12:0) → Phosphatidylglycerol (didodecanoyl, n-C12:0) + phosphate in the cytosol. phosphatidylglycerol phosphate phosphatase (n-C14:0) (EC 3.1.3.27), encoded by I6H74_RS00685.
- Glycerol 3-phosphate + Myristoyl-ACP (n-C14:0ACP) → 1-tetradecanoyl-sn-glycerol 3-phosphate + acyl carrier protein in the cytosol. glycerol-3-phosphate acyltransferase (C14:0) (EC 2.3.1.15), encoded by plsY or (SDE12394_RS05930 and SDE12394_RS00215).
- 1-tetradecanoyl-sn-glycerol 3-phosphate + Myristoyl-ACP (n-C14:0ACP) → acyl carrier protein + 1,2-ditetradecanoyl-sn-glycerol 3-phosphate in the cytosol. 1-tetradecanoyl-sn-glycerol 3-phosphate O-acyltransferase (n-C14:0) (EC 2.3.1.51), encoded by SDE12394_RS07215 or WP_003062277.1.
- Glycerol 3-phosphate + cis-tetradec-7-enoyl-[acyl-carrier protein] (n-C14:1) → 1-tetradec-7-enoyl-sn-glycerol 3-phosphate + acyl carrier protein in the cytosol. glycerol-3-phosphate acyltransferase (C14:1) (EC 2.3.1.15), encoded by plsY or (SDE12394_RS05930 and SDE12394_RS00215).
- 1-tetradec-7-enoyl-sn-glycerol 3-phosphate + cis-tetradec-7-enoyl-[acyl-carrier protein] (n-C14:1) → acyl carrier protein + 1,2-ditetradec-7-enoyl-sn-glycerol 3-phosphate in the cytosol. 1-tetradec-7-enoyl-sn-glycerol 3-phosphate O-acyltransferase (n-C14:1) (EC 2.3.1.51), encoded by SDE12394_RS07215 or WP_003062277.1.
- CTP + H+ + 1,2-ditetradec-7-enoyl-sn-glycerol 3-phosphate → CDP-1,2-ditetradec-7-enoylglycerol + Diphosphate in the cytosol. CDP-diacylglycerol synthetase (n-C14:1) (EC 2.7.7.41), encoded by WP_003057886.1 or SDE12394_RS01195.
- CDP-1,2-ditetradec-7-enoylglycerol + Glycerol 3-phosphate → CMP + H+ + Phosphatidylglycerophosphate (ditetradec-7-enoyl, n-C14:1) in the cytosol. Phosphatidylglycerol synthase (n-C14:1) (EC 2.7.8.5), encoded by SDE12394_RS10400 or pgsA.
- H2O + Phosphatidylglycerophosphate (ditetradec-7-enoyl, n-C14:1) → Phosphatidylglycerol (ditetradec-7-enoyl, n-C14:1) + phosphate in the cytosol. phosphatidylglycerol phosphate phosphatase (n-C14:1) (EC 3.1.3.27), encoded by I6H74_RS00685.
- Glycerol 3-phosphate + Palmitoyl-ACP (n-C16:0ACP) → 1-hexadecanoyl-sn-glycerol 3-phosphate + acyl carrier protein in the cytosol. glycerol-3-phosphate acyltransferase (C16:0) (EC 2.3.1.15), encoded by plsY or (SDE12394_RS05930 and SDE12394_RS00215).
- 1-hexadecanoyl-sn-glycerol 3-phosphate + Palmitoyl-CoA (n-C16:0CoA) → CoA + 1,2-dihexadecanoyl-sn-glycerol 3-phosphate in the cytosol. palmitoyl-1-acylglycerol-3-phosphate O-acyltransferase (EC 2.3.1.51), encoded by SDE12394_RS07215 or WP_003062277.1.
- CTP + H+ + 1,2-dihexadecanoyl-sn-glycerol 3-phosphate → CDP-1,2-dihexadecanoylglycerol + Diphosphate in the cytosol. CDP-diacylglycerol synthetase (n-C16:0) (EC 2.7.7.41), encoded by SDE12394_RS01195 or WP_003057886.1.
- CDP-1,2-dihexadecanoylglycerol + Glycerol 3-phosphate → CMP + H+ + Phosphatidylglycerophosphate (dihexadecanoyl, n-C16:0) in the cytosol. Phosphatidylglycerol synthase (n-C16:0) (EC 2.7.8.5), encoded by SDE12394_RS10400 or pgsA.
- H2O + Phosphatidylglycerophosphate (dihexadecanoyl, n-C16:0) → Phosphatidylglycerol (dihexadecanoyl, n-C16:0) + phosphate in the cytosol. phosphatidylglycerol phosphate phosphatase (n-C16:0) (EC 3.1.3.27), encoded by I6H74_RS00685.
- 1-hexadecanoyl-sn-glycerol 3-phosphate + Palmitoyl-ACP (n-C16:0ACP) → acyl carrier protein + 1,2-dihexadecanoyl-sn-glycerol 3-phosphate in the cytosol. 1-hexadecanoyl-sn-glycerol 3-phosphate O-acyltransferase (n-C16:0) (EC 2.3.1.51), encoded by WP_003062277.1 or SDE12394_RS07215.
- Glycerol 3-phosphate + cis-hexadec-9-enoyl-[acyl-carrier protein] (n-C16:1) → 1-hexadec-9-enoyl-sn-glycerol 3-phosphate + acyl carrier protein in the cytosol. glycerol-3-phosphate acyltransferase (C16:1) (EC 2.3.1.15), encoded by plsY or (SDE12394_RS00215 and SDE12394_RS05930).
- 1-hexadec-9-enoyl-sn-glycerol 3-phosphate + cis-hexadec-9-enoyl-[acyl-carrier protein] (n-C16:1) → acyl carrier protein + 1,2-dihexadec-9-enoyl-sn-glycerol 3-phosphate in the cytosol. 1-hexadec-7-enoyl-sn-glycerol 3-phosphate O-acyltransferase (n-C16:1) (EC 2.3.1.51), encoded by WP_003062277.1 or SDE12394_RS07215.
- CTP + H+ + 1,2-dihexadec-9-enoyl-sn-glycerol 3-phosphate → CDP-1,2-dihexadec-9-enoylglycerol + Diphosphate in the cytosol. CDP-diacylglycerol synthetase (n-C16:1) (EC 2.7.7.41), encoded by SDE12394_RS01195 or WP_003057886.1.
- CDP-1,2-dihexadec-9-enoylglycerol + Glycerol 3-phosphate → CMP + H+ + Phosphatidylglycerophosphate (dihexadec-9-enoyl, n-C16:1) in the cytosol. Phosphatidylglycerol synthase (n-C16:1) (EC 2.7.8.5), encoded by pgsA or SDE12394_RS10400.
- H2O + Phosphatidylglycerophosphate (dihexadec-9-enoyl, n-C16:1) → Phosphatidylglycerol (dihexadec-9-enoyl, n-C16:1) + phosphate in the cytosol. phosphatidylglycerol phosphate phosphatase (n-C16:1) (EC 3.1.3.27), encoded by I6H74_RS00685.
- Glycerol 3-phosphate + Octadecanoyl-ACP (n-C18:0ACP) → 1-octadecanoyl-sn-glycerol 3-phosphate + acyl carrier protein in the cytosol. glycerol-3-phosphate acyltransferase (C18:0) (EC 2.3.1.15), encoded by plsY or (SDE12394_RS00215 and SDE12394_RS05930).
- 1-octadecanoyl-sn-glycerol 3-phosphate + Stearoyl-CoA (n-C18:0CoA) → CoA + 1,2-dioctadecanoyl-sn-glycerol 3-phosphate in the cytosol. stearoyl-1-acylglycerol-3-phosphate O-acyltransferase (EC 2.3.1.51), encoded by WP_003062277.1 or SDE12394_RS07215.
- CTP + H+ + 1,2-dioctadecanoyl-sn-glycerol 3-phosphate → CDP-1,2-dioctadecanoylglycerol + Diphosphate in the cytosol. CDP-diacylglycerol synthetase (n-C18:0) (EC 2.7.7.41), encoded by WP_003057886.1 or SDE12394_RS01195.
- CDP-1,2-dioctadecanoylglycerol + Glycerol 3-phosphate → CMP + H+ + Phosphatidylglycerophosphate (dioctadecanoyl, n-C18:0) in the cytosol. Phosphatidylglycerol synthase (n-C18:0) (EC 2.7.8.5), encoded by SDE12394_RS10400 or pgsA.
- H2O + Phosphatidylglycerophosphate (dioctadecanoyl, n-C18:0) → Phosphatidylglycerol (dioctadecanoyl, n-C18:0) + phosphate in the cytosol. phosphatidylglycerol phosphate phosphatase (n-C18:0) (EC 3.1.3.27), encoded by I6H74_RS00685.
- CDP-1,2-dioctadecanoylglycerol + L-serine → CMP + H+ + phosphatidylserine (dioctadecanoyl, n-C18:0) in the cytosol. Phosphatidylserine syntase (n-C18:0) (EC 2.7.8.8), no gene assigned.
- H+ + phosphatidylserine (dioctadecanoyl, n-C18:0) → CO2 + phosphatidylethanolamine (dioctadecanoyl, n-C18:0) in the cytosol. Phosphatidylserine decarboxylase (n-C18:0) (EC 4.1.1.65), no gene assigned.
- 1-octadecanoyl-sn-glycerol 3-phosphate + Octadecanoyl-ACP (n-C18:0ACP) → acyl carrier protein + 1,2-dioctadecanoyl-sn-glycerol 3-phosphate in the cytosol. 1-octadecanoyl-sn-glycerol 3-phosphate O-acyltransferase (n-C18:0) (EC 2.3.1.51), encoded by WP_003062277.1 or SDE12394_RS07215.
- Glycerol 3-phosphate + cis-octadec-11-enoyl-[acyl-carrier protein] (n-C18:1) → 1-octadec-11-enoyl-sn-glycerol 3-phosphate + acyl carrier protein in the cytosol. glycerol-3-phosphate acyltransferase (C18:1) (EC 2.3.1.15), encoded by plsY or (SDE12394_RS05930 and SDE12394_RS00215).
- 1-octadec-11-enoyl-sn-glycerol 3-phosphate + cis-octadec-11-enoyl-[acyl-carrier protein] (n-C18:1) → acyl carrier protein + 1,2-dioctadec-11-enoyl-sn-glycerol 3-phosphate in the cytosol. 1-octadec-7-enoyl-sn-glycerol 3-phosphate O-acyltransferase (n-C18:1) (EC 2.3.1.51), encoded by WP_003062277.1 or SDE12394_RS07215.
- CTP + H+ + 1,2-dioctadec-11-enoyl-sn-glycerol 3-phosphate → CDP-1,2-dioctadec-11-enoylglycerol + Diphosphate in the cytosol. CDP-diacylglycerol synthetase (n-C18:1) (EC 2.7.7.41), encoded by SDE12394_RS01195 or WP_003057886.1.
- CDP-1,2-dioctadec-11-enoylglycerol + Glycerol 3-phosphate → CMP + H+ + Phosphatidylglycerophosphate (dioctadec-11-enoyl, n-C18:1) in the cytosol. Phosphatidylglycerol synthase (n-C18:1) (EC 2.7.8.5), encoded by pgsA or SDE12394_RS10400.
- H2O + Phosphatidylglycerophosphate (dioctadec-11-enoyl, n-C18:1) → Phosphatidylglycerol (dioctadec-11-enoyl, n-C18:1) + phosphate in the cytosol. phosphatidylglycerol phosphate phosphatase (n-C18:1) (EC 3.1.3.27), encoded by I6H74_RS00685.
- fa4coa,Anteiso-C15:0 CoA Anteisopentadecanoyl-CoA + Glycerol 3-phosphate + H+ → 1-anteisopentadecanoyl-sn-glycerol 3-phosphate (12-methyl-tetradecanoyl, anteiso-C15) + CoA in the cytosol. anteisopentadecanoyl-glycerol-3-phosphate O-acyltransferase (EC 2.3.1.15), encoded by plsY or (SDE12394_RS00215 and SDE12394_RS05930).
- 1-anteisopentadecanoyl-sn-glycerol 3-phosphate (12-methyl-tetradecanoyl, anteiso-C15) + fa4coa,Anteiso-C15:0 CoA Anteisopentadecanoyl-CoA → CoA + H+ + 1,2-dianteisopentadecanoyl-sn-glycerol 3-phosphate (12-methyl-tetradecanoyl, anteiso-C15) in the cytosol. anteisopentadecanoyl-1-acylglycerol-3-phosphate O-acyltransferase (EC 2.3.1.51), encoded by SDE12394_RS07215 or WP_003062277.1.
- CTP + H+ + 1,2-dianteisopentadecanoyl-sn-glycerol 3-phosphate (12-methyl-tetradecanoyl, anteiso-C15) → CDP-1,2-dianteisopentadecanoylglycerol (12-methyl-tetradecanoyl, anteiso-C15) + Diphosphate in the cytosol. anteisopentadecanoyl-phosphatidate cytidylyltransferase (EC 2.7.7.41), encoded by WP_003057886.1 or SDE12394_RS01195.
- CDP-1,2-dianteisopentadecanoylglycerol (12-methyl-tetradecanoyl, anteiso-C15) + Glycerol 3-phosphate → CMP + H+ + Phosphatidylglycerophosphate (12-methyl-tetradecanoyl, anteiso-C15) in the cytosol. anteisopentadecanoyl-CDPdiacylglycerolsn-glycerol-3-phosphate 3-phosphatidyltransferase (EC 2.7.8.5), encoded by pgsA or SDE12394_RS10400.
- H2O + Phosphatidylglycerophosphate (12-methyl-tetradecanoyl, anteiso-C15) → Phosphatidylglycerol (12-methyl-tetradecanoyl, anteiso-C15) + phosphate in the cytosol. anteisopentadecanoyl-Phosphatidylglycerophosphate phosphohydrolase (EC 3.1.3.27), encoded by I6H74_RS00685.
- fa12coa,Anteiso-C17:0 CoA Anteisoheptadecanoyl-CoA + Glycerol 3-phosphate → 1-anteisoheptadecanoyl-sn-glycerol 3-phosphate (14-methyl-hexadecanoyl, anteiso-C17) + CoA in the cytosol. anteisoheptadecanoyl-glycerol-3-phosphate O-acyltransferase (EC 2.3.1.15), encoded by plsY or (SDE12394_RS00215 and SDE12394_RS05930).
- 1-anteisoheptadecanoyl-sn-glycerol 3-phosphate (14-methyl-hexadecanoyl, anteiso-C17) + fa12coa,Anteiso-C17:0 CoA Anteisoheptadecanoyl-CoA → CoA + 1,2-dianteisoheptadecanoyl-sn-glycerol 3-phosphate (14-methyl-hexadecanoyl, anteiso-C17) in the cytosol. anteisoheptadecanoyl-1-acylglycerol-3-phosphate O-acyltransferase (EC 2.3.1.51), encoded by WP_003062277.1 or SDE12394_RS07215.
- CTP + H+ + 1,2-dianteisoheptadecanoyl-sn-glycerol 3-phosphate (14-methyl-hexadecanoyl, anteiso-C17) → CDP-1,2-dianteisoheptadecanoylglycerol (14-methyl-hexadecanoyl, anteiso-C17) + Diphosphate in the cytosol. anteisoheptadecanoyl-phosphatidate cytidylyltransferase (EC 2.7.7.41), encoded by SDE12394_RS01195 or WP_003057886.1.
- CDP-1,2-dianteisoheptadecanoylglycerol (14-methyl-hexadecanoyl, anteiso-C17) + Glycerol 3-phosphate → CMP + H+ + Phosphatidylglycerophosphate (14-methyl-hexadecanoyl, anteiso-C17) in the cytosol. anteisoheptadecanoyl-CDPdiacylglycerolsn-glycerol-3-phosphate 3-phosphatidyltransferase (EC 2.7.8.5), encoded by SDE12394_RS10400 or pgsA.
- H2O + Phosphatidylglycerophosphate (14-methyl-hexadecanoyl, anteiso-C17) → Phosphatidylglycerol (14-methyl-hexadecanoyl, anteiso-C17) + phosphate in the cytosol. anteisoheptadecanoyl-Phosphatidylglycerophosphate phosphohydrolase (EC 3.1.3.27), encoded by I6H74_RS00685.
- CDP-1,2-dianteisoheptadecanoylglycerol (14-methyl-hexadecanoyl, anteiso-C17) + L-serine → CMP + H+ + Phosphatidylserine (14-methyl-hexadecanoyl, anteiso-C17) in the cytosol. anteisoheptadecanoyl-CDPdiacylglycerol-serine O-phosphatidyltransferase (EC 2.7.8.8), no gene assigned.
- H+ + Phosphatidylserine (14-methyl-hexadecanoyl, anteiso-C17) → CO2 + Phosphatidylethanolamine (14-methyl-hexadecanoyl, anteiso-C17) in the cytosol. anteisoheptadecanoyl-phosphatidylserine decarboxylase (EC 4.1.1.65), no gene assigned.
- H2O + 1,2-dianteisoheptadecanoyl-sn-glycerol 3-phosphate (14-methyl-hexadecanoyl, anteiso-C17) → 1,2-Dianteisoheptadecanoyl-sn-glycerol + phosphate in the cytosol. anteisoheptadecanoyl-phosphatidic acid phosphatase (EC 3.1.3.4), no gene assigned.
- 1,2-Dianteisoheptadecanoyl-sn-glycerol + UDPglucose ⇌ H+ + Monoglucosyl-1,2 dianteisoheptadecanoylglycerol + UDP in the cytosol. anteisoheptadecanoyl-UDP-glucosyltransferase (monoglucosyl), no gene assigned.
- Monoglucosyl-1,2 dianteisoheptadecanoylglycerol + UDPglucose ⇌ Diglucosyl-1,2 dianteisoheptadecanoylglycerol + H+ + UDP in the cytosol. anteisoheptadecanoyl-UDP-glucosyltransferase (diglucosyl), no gene assigned.
- 1,2-Dianteisoheptadecanoyl-sn-glycerol + ATP → ADP + H+ + 1,2-dianteisoheptadecanoyl-sn-glycerol 3-phosphate (14-methyl-hexadecanoyl, anteiso-C17) in the cytosol. anteisoheptadecanoyl-Diacylglycerol kinase (EC 2.7.1.107), encoded by SDE12394_RS02550 or I6H74_RS06960 or I6H74_RS02475 or WP_014612172.1.
- Glycerol 3-phosphate + H+ + fa1coa,Iso-C14:0 CoA Isotetradecanoyl-CoA → 1-isotetradecanoyl-sn-glycerol 3-phosphate (12-methyl-tridecanoyl, iso-C14) + CoA in the cytosol. isotetradecanoyl-glycerol-3-phosphate O-acyltransferase (EC 2.3.1.15), encoded by plsY or (SDE12394_RS00215 and SDE12394_RS05930).
- 1-isotetradecanoyl-sn-glycerol 3-phosphate (12-methyl-tridecanoyl, iso-C14) + fa1coa,Iso-C14:0 CoA Isotetradecanoyl-CoA → CoA + H+ + 1,2-diisotetradecanoyl-sn-glycerol 3-phosphate (12-methyl-tridecanoyl, iso-C14) in the cytosol. isotetradecanoyl-1-acylglycerol-3-phosphate O-acyltransferase (EC 2.3.1.51), encoded by SDE12394_RS07215 or WP_003062277.1.
- CTP + H+ + 1,2-diisotetradecanoyl-sn-glycerol 3-phosphate (12-methyl-tridecanoyl, iso-C14) → CDP-1,2-diisotetradecanoylglycerol (12-methyl-tridecanoyl, iso-C14) + Diphosphate in the cytosol. isotetradecanoyl-phosphatidate cytidylyltransferase (EC 2.7.7.41), encoded by WP_003057886.1 or SDE12394_RS01195.
- CDP-1,2-diisotetradecanoylglycerol (12-methyl-tridecanoyl, iso-C14) + Glycerol 3-phosphate → CMP + H+ + Phosphatidylglycerophosphate (12-methyltridecanoyl, iso-C14) in the cytosol. isotetradecanoyl-CDPdiacylglycerolsn-glycerol-3-phosphate 3-phosphatidyltransferase (EC 2.7.8.5), encoded by SDE12394_RS10400 or pgsA.
- H2O + Phosphatidylglycerophosphate (12-methyltridecanoyl, iso-C14) → Phosphatidylglycerol (12-methyltridecanoyl, iso-C14) + phosphate in the cytosol. isotetradecanoyl-Phosphatidylglycerophosphate phosphohydrolase (EC 3.1.3.27), encoded by I6H74_RS00685.
- Glycerol 3-phosphate + H+ + fa3coa,Iso-C15:0 CoA Isopentadecanoyl-CoA → 1-isopentadecanoyl-sn-glycerol 3-phosphate (13-methyl-tetradecanoyl, iso-C15) + CoA in the cytosol. isopentadecanoyl-glycerol-3-phosphate O-acyltransferase (EC 2.3.1.15), encoded by plsY or (SDE12394_RS05930 and SDE12394_RS00215).
- 1-isopentadecanoyl-sn-glycerol 3-phosphate (13-methyl-tetradecanoyl, iso-C15) + fa3coa,Iso-C15:0 CoA Isopentadecanoyl-CoA → CoA + H+ + 1,2-diisopentadecanoyl-sn-glycerol 3-phosphate (13-methyl-tetradecanoyl, iso-C15) in the cytosol. isopentadecanoyl-1-acylglycerol-3-phosphate O-acyltransferase (EC 2.3.1.51), encoded by SDE12394_RS07215 or WP_003062277.1.
- CTP + H+ + 1,2-diisopentadecanoyl-sn-glycerol 3-phosphate (13-methyl-tetradecanoyl, iso-C15) → CDP-1,2-diisopentadecanoylglycerol (13-methyl-tetradecanoyl, iso-C15) + Diphosphate in the cytosol. isopentadecanoyl-phosphatidate cytidylyltransferase (EC 2.7.7.41), encoded by SDE12394_RS01195 or WP_003057886.1.
- CDP-1,2-diisopentadecanoylglycerol (13-methyl-tetradecanoyl, iso-C15) + Glycerol 3-phosphate → CMP + H+ + Phosphatidylglycerophosphate (13-methyltetradecanoyl, iso-C15) in the cytosol. isopentadecanoyl-CDPdiacylglycerolsn-glycerol-3-phosphate 3-phosphatidyltransferase (EC 2.7.8.5), encoded by SDE12394_RS10400 or pgsA.
- H2O + Phosphatidylglycerophosphate (13-methyltetradecanoyl, iso-C15) → Phosphatidylglycerol (13-methyltetradecanoyl, iso-C15) + phosphate in the cytosol. isopentadecanoyl-Phosphatidylglycerophosphate phosphohydrolase (EC 3.1.3.27), encoded by I6H74_RS00685.
- Glycerol 3-phosphate + H+ + fa6coa,Iso-C16:0 CoA Isohexadecanoyl-CoA → 1-isohexadecanoyl-sn-glycerol 3-phosphate (14-methyl-pentadecanoyl, iso-C16) + CoA in the cytosol. isohexadecanoyl-glycerol-3-phosphate O-acyltransferase (EC 2.3.1.15), encoded by plsY or (SDE12394_RS00215 and SDE12394_RS05930).
- 1-isohexadecanoyl-sn-glycerol 3-phosphate (14-methyl-pentadecanoyl, iso-C16) + fa6coa,Iso-C16:0 CoA Isohexadecanoyl-CoA → CoA + H+ + 1,2-diisohexadecanoyl-sn-glycerol 3-phosphate (14-methyl-pentadecanoyl, iso-C16) in the cytosol. isohexadecanoyl-1-acylglycerol-3-phosphate O-acyltransferase (EC 2.3.1.51), encoded by SDE12394_RS07215 or WP_003062277.1.
- CTP + H+ + 1,2-diisohexadecanoyl-sn-glycerol 3-phosphate (14-methyl-pentadecanoyl, iso-C16) → CDP-1,2-diisohexadecanoylglycerol (14-methyl-pentadecanoyl, iso-C16) + Diphosphate in the cytosol. isohexadecanoyl-phosphatidate cytidylyltransferase (EC 2.7.7.41), encoded by SDE12394_RS01195 or WP_003057886.1.
- CDP-1,2-diisohexadecanoylglycerol (14-methyl-pentadecanoyl, iso-C16) + Glycerol 3-phosphate → CMP + H+ + Phosphatidylglycerophosphate (14-methylpentadecanoyl, iso-C16) in the cytosol. isohexadecanoyl-CDPdiacylglycerolsn-glycerol-3-phosphate 3-phosphatidyltransferase (EC 2.7.8.5), encoded by SDE12394_RS10400 or pgsA.
- H2O + Phosphatidylglycerophosphate (14-methylpentadecanoyl, iso-C16) → Phosphatidylglycerol (14-methylpentadecanoyl, iso-C16) + phosphate in the cytosol. isohexadecanoyl-Phosphatidylglycerophosphate phosphohydrolase (EC 3.1.3.27), encoded by I6H74_RS00685.
- Glycerol 3-phosphate + fa11coa, Iso-C17:0 CoA Isoheptadecanoyl-CoA → 1-isoheptadecanoyl-sn-glycerol 3-phosphate (15-methyl-hexadecanoyl, iso-C17) + CoA in the cytosol. isoheptadecanoyl-glycerol-3-phosphate O-acyltransferase (EC 2.3.1.15), encoded by plsY or (SDE12394_RS05930 and SDE12394_RS00215).
- 1-isoheptadecanoyl-sn-glycerol 3-phosphate (15-methyl-hexadecanoyl, iso-C17) + fa11coa, Iso-C17:0 CoA Isoheptadecanoyl-CoA → CoA + 1,2-diisoheptadecanoyl-sn-glycerol 3-phosphate (15-methyl-hexadecanoyl, iso-C17) in the cytosol. isoheptadecanoyl-1-acylglycerol-3-phosphate O-acyltransferase (EC 2.3.1.51), encoded by WP_003062277.1 or SDE12394_RS07215.
- CTP + H+ + 1,2-diisoheptadecanoyl-sn-glycerol 3-phosphate (15-methyl-hexadecanoyl, iso-C17) → CDP-1,2-diisoheptadecanoylglycerol (15-methyl-hexadecanoyl, iso-C17) + Diphosphate in the cytosol. isoheptadecanoyl-phosphatidate cytidylyltransferase (EC 2.7.7.41), encoded by WP_003057886.1 or SDE12394_RS01195.
- CDP-1,2-diisoheptadecanoylglycerol (15-methyl-hexadecanoyl, iso-C17) + Glycerol 3-phosphate → CMP + H+ + Phosphatidylglycerophosphate (15-methyl-hexadecanoyl, iso-C17) in the cytosol. isoheptadecanoyl-CDPdiacylglycerolsn-glycerol-3-phosphate 3-phosphatidyltransferase (EC 2.7.8.5), encoded by SDE12394_RS10400 or pgsA.
- H2O + Phosphatidylglycerophosphate (15-methyl-hexadecanoyl, iso-C17) → Phosphatidylglycerol (15-methyl-hexadecanoyl, iso-C17) + phosphate in the cytosol. isoheptadecanoyl-Phosphatidylglycerophosphate phosphohydrolase (EC 3.1.3.27), encoded by I6H74_RS00685.
- CDP-1,2-diisoheptadecanoylglycerol (15-methyl-hexadecanoyl, iso-C17) + L-serine → CMP + H+ + Phosphatidylserine (15-methyl-hexadecanoyl, iso-C17) in the cytosol. isoheptadecanoyl-CDPdiacylglycerol-serine O-phosphatidyltransferase (EC 2.7.8.8), no gene assigned.
- H+ + Phosphatidylserine (15-methyl-hexadecanoyl, iso-C17) → CO2 + Phosphatidylethanolamine (15-methyl-hexadecanoyl, iso-C17) in the cytosol. isoheptadecanoyl-phosphatidylserine decarboxylase (EC 4.1.1.65), no gene assigned.
- H2O + 1,2-diisoheptadecanoyl-sn-glycerol 3-phosphate (15-methyl-hexadecanoyl, iso-C17) → 1,2-Diisoheptadecanoyl-sn-glycerol + phosphate in the cytosol. isoheptadecanoyl-phosphatidic acid phosphatase (EC 3.1.3.4), no gene assigned.
- 1,2-Diisoheptadecanoyl-sn-glycerol + ATP → ADP + H+ + 1,2-diisoheptadecanoyl-sn-glycerol 3-phosphate (15-methyl-hexadecanoyl, iso-C17) in the cytosol. isoheptadecanoyl-Diacylglycerol kinase (EC 2.7.1.107), encoded by SDE12394_RS02550 or I6H74_RS02475 or I6H74_RS06960 or WP_014612172.1.
- CTP + Glycerol 3-phosphate + H+ → CDPglycerol + Diphosphate in the cytosol. glycerol-3-phosphate cytidylyltransferase (EC 2.7.7.39), no gene assigned.
- Glycerol 3-phosphate + NAD+ ⇌ Dihydroxyacetone phosphate + H+ + NADH in the cytosol. Glycerol-3-Phosphate Dehydrogenase (NAD) (EC 1.1.1.94), encoded by SDE12394_RS09410 or SDE12394_RS09410.
- Glycerol 3-phosphate + NADP+ → Dihydroxyacetone phosphate + H+ + NADPH in the cytosol. glycerol-3-phosphate dehydrogenase (NADP) (EC 1.1.1.94), encoded by SDE12394_RS09410 or SDE12394_RS09410.
- Glycerol 3-phosphate + Ubiquinone-8 → Dihydroxyacetone phosphate + Ubiquinol-8 in the cytosol. glycerol-3-phosphate dehydrogenase (ubiquinone-8) (EC 1.1.99.5), encoded by I6H74_RS02795.
- FAD + Glycerol 3-phosphate → Dihydroxyacetone phosphate + FADH2 in the cytosol. glycerol 3 phosphate dehydrogenase FAD (EC 1.1.5.3), encoded by I6H74_RS02795.
- Glycerol 3-phosphate + O2 → Dihydroxyacetone phosphate + Hydrogen peroxide in the cytosol. glycerol 3 phosphate oxidase (EC 1.1.3.21), encoded by SDE12394_RS08320 or glpO.
- Choline + NADP+ ⇌ betaine aldehyde + H+ + NADPH in the cytosol. Choline dehydrogenase (NADP), encoded by SDE12394_RS00320 or SDE12394_RS00325 or WP_003055460.1.
- ATP + Choline → ADP + choline phosphate(1-) + H+ in the cytosol. Choline Kinase (EC 2.7.1.32), encoded by WP_003056344.1 or SDE12394_RS04330.
- CTP + D-Fructose 6-phosphate ⇌ CDP + D-Fructose 1,6-bisphosphate + H+ in the cytosol. CTP:D-fructose-6-phosphate 1-phosphotransferase, encoded by SDE12394_RS00755.
- 1,2-Diacyl-sn-glycerol (didodecanoyl, n-C12:0) + ATP → ADP + H+ + 1,2-didodecanoyl-sn-glycerol 3-phosphate in the cytosol. diacylglycerol kinase (n-C12:0) (EC 2.7.1.107), encoded by SDE12394_RS02550 or I6H74_RS02475 or I6H74_RS06960 or WP_014612172.1.
- 1,2-Diacyl-sn-glycerol (ditetradecanoyl, n-C14:0) + ATP → ADP + H+ + 1,2-ditetradecanoyl-sn-glycerol 3-phosphate in the cytosol. diacylglycerol kinase (n-C14:0) (EC 2.7.1.107), encoded by SDE12394_RS02550 or WP_014612172.1 or I6H74_RS02475 or I6H74_RS06960.
- 1,2-Diacyl-sn-glycerol (ditetradec-7-enoyl, n-C14:1) + ATP → ADP + H+ + 1,2-ditetradec-7-enoyl-sn-glycerol 3-phosphate in the cytosol. diacylglycerol kinase (n-C14:1) (EC 2.7.1.107), encoded by WP_014612172.1 or I6H74_RS06960 or I6H74_RS02475 or SDE12394_RS02550.
- 1,2-Diacyl-sn-glycerol (dihexadecanoyl, n-C16:0) + ATP → ADP + H+ + 1,2-dihexadecanoyl-sn-glycerol 3-phosphate in the cytosol. diacylglycerol kinase (n-C16:0) (EC 2.7.1.107), encoded by SDE12394_RS02550 or WP_014612172.1 or I6H74_RS02475 or I6H74_RS06960.
- 1,2-Diacyl-sn-glycerol (dihexadec-9-enoyl, n-C16:1) + ATP → ADP + H+ + 1,2-dihexadec-9-enoyl-sn-glycerol 3-phosphate in the cytosol. diacylglycerol kinase (n-C16:1) (EC 2.7.1.107), encoded by SDE12394_RS02550 or WP_014612172.1 or I6H74_RS02475 or I6H74_RS06960.
- 1,2-Diacyl-sn-glycerol (dioctadecanoyl, n-C18:0) + ATP → ADP + H+ + 1,2-dioctadecanoyl-sn-glycerol 3-phosphate in the cytosol. diacylglycerol kinase (n-C18:0) (EC 2.7.1.107), encoded by SDE12394_RS02550 or WP_014612172.1 or I6H74_RS06960 or I6H74_RS02475.
- 1,2-Diacyl-sn-glycerol (dioctadec-11-enoyl, n-C18:1) + ATP → ADP + H+ + 1,2-dioctadec-11-enoyl-sn-glycerol 3-phosphate in the cytosol. diacylglycerol kinase (n-C18:1) (EC 2.7.1.107), encoded by SDE12394_RS02550 or WP_014612172.1 or I6H74_RS02475 or I6H74_RS06960.
- (2-Aminoethyl)phosphonate + CTP + H+ → CMP-2-aminoethylphosphonate + Diphosphate in the cytosol. Ethanolamine-Phosphate Cytidylyltransferase (EC 2.7.7.14), encoded by SDE12394_RS01865.
- 1,2-Dianteisopentadecanoyl-sn-glycerol + ATP → ADP + H+ + 1,2-dianteisopentadecanoyl-sn-glycerol 3-phosphate (12-methyl-tetradecanoyl, anteiso-C15) in the cytosol. anteisopentadecanoyl-Diacylglycerol kinase (EC 2.7.1.107), encoded by SDE12394_RS02550 or I6H74_RS06960 or I6H74_RS02475 or WP_014612172.1.
- 1,2-Diisohexadecanoyl-sn-glycerol + ATP → ADP + H+ + 1,2-diisohexadecanoyl-sn-glycerol 3-phosphate (14-methyl-pentadecanoyl, iso-C16) in the cytosol. isohexadecanoyl-Diacylglycerol kinase (EC 2.7.1.107), encoded by SDE12394_RS02550 or WP_014612172.1 or I6H74_RS02475 or I6H74_RS06960.
- 1,2-Diisopentadecanoyl-sn-glycerol + ATP → ADP + H+ + 1,2-diisopentadecanoyl-sn-glycerol 3-phosphate (13-methyl-tetradecanoyl, iso-C15) in the cytosol. isopentadecanoyl-Diacylglycerol kinase (EC 2.7.1.107), encoded by WP_014612172.1 or I6H74_RS06960 or I6H74_RS02475 or SDE12394_RS02550.
- 1,2-Diisotetradecanoyl-sn-glycerol + ATP → ADP + H+ + 1,2-diisotetradecanoyl-sn-glycerol 3-phosphate (12-methyl-tridecanoyl, iso-C14) in the cytosol. isotetradecanoyl-Diacylglycerol kinase (EC 2.7.1.107), encoded by WP_014612172.1 or I6H74_RS06960 or I6H74_RS02475 or SDE12394_RS02550.
- CTP + O-phosphonatoethanaminium(1-) + H+ → CDP-ethanolamine(1-) + Diphosphate in the cytosol. Phosphoethanolamine Cytidyltransferase (EC 2.7.7.14), encoded by SDE12394_RS01865.
- 1-alkyl 2-acylglycerol + CDP-ethanolamine(1-) + H+ → 1-alkyl 2-acylglycerol 3-phosphoethanolamine + CMP + H2O in the cytosol. Alkyl Acylglycerol Phosphoethanolamine Transferase, encoded by SDE12394_RS08250 or mraY.

Genes: WP_014612550.1, SDE12394_RS08610, WP_003062277.1, SDE12394_RS07215, SDE12394_RS08250, mraY, SDE12394_RS00320, SDE12394_RS00325, WP_003055460.1, WP_003056344.1, SDE12394_RS04330, SDE12394_RS05510, SDE12394_RS00755, SDE12394_RS02550, I6H74_RS02475, I6H74_RS06960, WP_014612172.1, SDE12394_RS01195, WP_003057886.1, SDE12394_RS01865, plsY, SDE12394_RS00215, SDE12394_RS05930, SDE12394_RS09410, I6H74_RS02795, SDE12394_RS08320, glpO, SDE12394_RS00875, WP_003059638.1, SDE12394_RS08325, WP_014612528.1, I6H74_RS00685, pgsA, SDE12394_RS10400